Nucleotide metabolism - Ornithorhynchus anatinus (platypus)
KEGG pathway oaa01232
Organism: Ornithorhynchus anatinus (platypus) (Eukaryotes > Animals > Mammals > Monotremata)
The steps and any description are KEGG's general ones. This genome's genes are matched to them by orthology.
Class: Pathway map

[Deoxyribonucleotide biosynthesis, ADP/GDP/CDP/UDP => dATP/dGTP/dCTP/dUTP (module M00053, complete in this genome)]
Step 1: ADP => dADP. dADP + Thioredoxin disulfide + H2O <=> Thioredoxin + ADP (R02017, EC 1.17.4.1). Catalysed by ribonucleoside-diphosphate reductase subunit M1: RRM1 (100073391); ribonucleoside-diphosphate reductase subunit M2: RRM2 (100073529), RRM2B (100077581).
Step 2: dADP <=> dATP. ATP + dADP <=> ADP + dATP (R01137, EC 2.7.4.6). Catalysed by nucleoside-diphosphate kinase: NME7 (100083682), NME5 (100093579), NME1 (100533973), NME2 (100533974), NME3 (114806085), NME4 (114806110), NME6 (114810216); adenylate/nucleoside-diphosphate kinase: AK9 (100076489).
Step 3: New starting compound: GDP => dGDP. dGDP + Thioredoxin disulfide + H2O <=> GDP + Thioredoxin (R02019, EC 1.17.4.1). Catalysed by ribonucleoside-diphosphate reductase subunit M1: RRM1; ribonucleoside-diphosphate reductase subunit M2: RRM2, RRM2B.
Step 4: dGDP <=> dGTP. ATP + dGDP <=> ADP + dGTP (R01857, EC 2.7.4.6). Catalysed by nucleoside-diphosphate kinase: NME7, NME5, NME1, NME2, NME3, NME4, NME6; adenylate/nucleoside-diphosphate kinase: AK9.
Step 5: New starting compound: CDP => dCDP. dCDP + Thioredoxin disulfide + H2O <=> Thioredoxin + CDP (R02024, EC 1.17.4.1). Catalysed by ribonucleoside-diphosphate reductase subunit M1: RRM1; ribonucleoside-diphosphate reductase subunit M2: RRM2, RRM2B.
Step 6: dCDP <=> dCTP. ATP + dCDP <=> ADP + dCTP (R02326, EC 2.7.4.6). Catalysed by nucleoside-diphosphate kinase: NME7, NME5, NME1, NME2, NME3, NME4, NME6; adenylate/nucleoside-diphosphate kinase: AK9.
Step 7: New starting compound: UDP <=> dUDP. dUDP + Thioredoxin disulfide + H2O <=> Thioredoxin + UDP (R02018, EC 1.17.4.1). Catalysed by ribonucleoside-diphosphate reductase subunit M1: RRM1; ribonucleoside-diphosphate reductase subunit M2: RRM2, RRM2B.
Step 8: dUDP <=> dUTP. ATP + dUDP <=> ADP + dUTP (R02331, EC 2.7.4.6). Catalysed by nucleoside-diphosphate kinase: NME7, NME5, NME1, NME2, NME3, NME4, NME6; adenylate/nucleoside-diphosphate kinase: AK9.

[Adenine ribonucleotide degradation, AMP => Urate (module M00958, complete in this genome)]
Step 1: AMP => IMP. AMP + H2O <=> IMP + Ammonia (R00181, EC 3.5.4.6). Catalysed by AMP deaminase: AMPD1 (100074630), AMPD3 (100078866), AMPD2 (100680928).
Step 2: IMP => Inosine. IMP + H2O <=> Inosine + Orthophosphate (R01126, EC 3.1.3.5). Catalysed by 5'-nucleotidase: NT5C3A (100074606), 100074634, NT5M (100080033), NT5C2 (100081071), NT5E (100082418), 100088930, NT5C1A (100092292).
Step 3: From the substrate of step 1: AMP => Adenosine. AMP + H2O <=> Adenosine + Orthophosphate (R00183, EC 3.1.3.5). Catalysed by 5'-nucleotidase: NT5C3A, 100074634, NT5M, NT5C2, NT5E, 100088930, NT5C1A.
Step 4: Adenosine => Inosine. Adenosine + H2O <=> Inosine + Ammonia (R01560, EC 3.5.4.4). Catalysed by adenosine deaminase: ADA (100077360); purine-nucleoside/S-methyl-5'-thioadenosine phosphorylase / adenosine deaminase: LACC1 (100084158); adenosine deaminase CECR1: ADA2 (100079941).
Step 5: Inosine <=> Hypoxanthine. Inosine + Orthophosphate <=> Hypoxanthine + alpha-D-Ribose 1-phosphate (R01863, EC 2.4.2.1). Catalysed by purine-nucleoside phosphorylase: PNP (100084590); purine-nucleoside/S-methyl-5'-thioadenosine phosphorylase / adenosine deaminase: LACC1.
Step 6: Hypoxanthine => Xanthine. Hypoxanthine + NAD+ + H2O <=> Xanthine + NADH + H+ (R01768, EC 1.17.1.4). Catalysed by xanthine dehydrogenase/oxidase: 100073679, 100078272, 100078307, 100078335, 100078370, 100085630, 100681543, 114806406. Alternatively: Hypoxanthine + Oxygen + H2O <=> Xanthine + Hydrogen peroxide (R01769, EC 1.17.3.2). Catalysed by xanthine dehydrogenase/oxidase: 100073679, 100078272, 100078307, 100078335, 100078370, 100085630, 100681543, 114806406.
Step 7: Xanthine => Urate. Xanthine + NAD+ + H2O <=> Urate + NADH + H+ (R02103, EC 1.17.1.4). Catalysed by xanthine dehydrogenase/oxidase: 100073679, 100078272, 100078307, 100078335, 100078370, 100085630, 100681543, 114806406. Alternatively: Xanthine + H2O + Oxygen <=> Urate + Hydrogen peroxide (R02107, EC 1.17.3.2). Catalysed by xanthine dehydrogenase/oxidase: 100073679, 100078272, 100078307, 100078335, 100078370, 100085630, 100681543, 114806406.

[Pyrimidine deoxyribonucleotide biosynthesis, UDP => dTTP (module M00938, complete in this genome)]
Step 1: UDP <=> dUDP. Reaction R02018 (RRM1, RRM2, RRM2B), as in step 7 of module M00053.
Step 2: dUDP <=> dUTP. Reaction R02331 (NME7, NME5, NME1, NME2, NME3, NME4, NME6, AK9), as in step 8 of module M00053.
Step 3: dUTP => dUMP. dUTP + H2O <=> dUMP + Diphosphate (R02100, EC 3.6.1.23). Catalysed by dUTP diphosphatase: 100078465, DUT (100079736).
Step 4: dUMP => dTMP. dUMP + 5,10-Methylenetetrahydrofolate <=> Dihydrofolate + dTMP (R02101, EC 2.1.1.45). Catalysed by thymidylate synthase: TYMS (100077077).
Step 5: dTMP => dTDP. ATP + dTMP <=> ADP + dTDP (R02094, EC 2.7.4.9). Catalysed by dTMP kinase: DTYMK (100082397).
Step 6: dTDP <=> dTTP. ATP + dTDP <=> ADP + dTTP (R02093, EC 2.7.4.6). Catalysed by nucleoside-diphosphate kinase: NME7, NME5, NME1, NME2, NME3, NME4, NME6; adenylate/nucleoside-diphosphate kinase: AK9.

[Adenine ribonucleotide biosynthesis, IMP => ADP,ATP (module M00049, complete in this genome)]
Step 1: IMP => N6-(1,2-Dicarboxyethyl)-AMP. GTP + IMP + L-Aspartate <=> GDP + Orthophosphate + N6-(1,2-Dicarboxyethyl)-AMP (R01135, EC 6.3.4.4). Catalysed by adenylosuccinate synthase: ADSS2 (100083096), ADSS1 (100091143).
Step 2: N6-(1,2-Dicarboxyethyl)-AMP => AMP. N6-(1,2-Dicarboxyethyl)-AMP <=> Fumarate + AMP (R01083, EC 4.3.2.2). Catalysed by adenylosuccinate lyase: ADSL (103170817).
Step 3: AMP <=> ADP. ATP + AMP <=> 2 ADP (R00127, EC 2.7.4.3). Catalysed by adenylate kinase: AK7 (100074493), AK2 (100077418), AK5 (100078080), 100080002, AK8 (100080582), AK1 (100081730), 100088893, 100092015, AK4 (100093091); adenylate kinase: AK6 (100081603); adenylate/nucleoside-diphosphate kinase: AK9. Alternatively: Nucleoside triphosphate + AMP <=> NDP + ADP (R00333, EC 2.7.4.10). Catalysed by nucleoside-triphosphate--adenylate kinase: AK3 (100073575).
Step 4: ADP <=> ATP. ATP + NDP <=> ADP + Nucleoside triphosphate (R00331, EC 2.7.4.6). Catalysed by nucleoside-diphosphate kinase: NME7, NME5, NME1, NME2, NME3, NME4, NME6; adenylate/nucleoside-diphosphate kinase: AK9.

[Guanine ribonucleotide biosynthesis, IMP => GDP,GTP (module M00050, complete in this genome)]
Step 1: IMP => Xanthosine 5'-phosphate. IMP + NAD+ + H2O <=> Xanthosine 5'-phosphate + NADH + H+ (R01130, EC 1.1.1.205). Catalysed by IMP dehydrogenase: IMPDH2 (100073646), IMPDH1 (100078128).
Step 2: Xanthosine 5'-phosphate => GMP. ATP + Xanthosine 5'-phosphate + Ammonia <=> AMP + Diphosphate + GMP (R01230, EC 6.3.5.2). Catalysed by GMP synthase (glutamine-hydrolysing): GMPS (100081520). Alternatively: ATP + Xanthosine 5'-phosphate + L-Glutamine + H2O <=> AMP + Diphosphate + GMP + L-Glutamate (R01231, EC 6.3.5.2). Catalysed by GMP synthase (glutamine-hydrolysing): GMPS.
Step 3: GMP <=> GDP. ATP + GMP <=> ADP + GDP (R00332, EC 2.7.4.8). Catalysed by guanylate kinase: GUK1 (100074233).
Step 4: GDP <=> GTP. ATP + GDP <=> ADP + GTP (R00330, EC 2.7.4.6). Catalysed by nucleoside-diphosphate kinase: NME7, NME5, NME1, NME2, NME3, NME4, NME6; adenylate/nucleoside-diphosphate kinase: AK9.

[Pyrimidine ribonucleotide biosynthesis, UMP => UDP/UTP,CDP/CTP (module M00052, complete in this genome)]
Step 1: UMP <=> UDP. ATP + UMP <=> ADP + UDP (R00158, EC 2.7.4.14). Catalysed by UMP-CMP kinase: CMPK1 (100084917); UMP-CMP kinase 2, mitochondrial: CMPK2 (100091189).
Step 2: UDP <=> UTP. ATP + UDP <=> ADP + UTP (R00156, EC 2.7.4.6). Catalysed by nucleoside-diphosphate kinase: NME7, NME5, NME1, NME2, NME3, NME4, NME6; adenylate/nucleoside-diphosphate kinase: AK9.
Step 3: UTP => CTP. ATP + UTP + Ammonia <=> ADP + Orthophosphate + CTP (R00571, EC 6.3.4.2). Catalysed by CTP synthase: CTPS1 (100084304), CTPS2 (100085455). Alternatively: ATP + UTP + L-Glutamine + H2O <=> ADP + Orthophosphate + CTP + L-Glutamate (R00573, EC 6.3.4.2). Catalysed by CTP synthase: CTPS1, CTPS2.
Step 4: CTP <=> CDP. ATP + CDP <=> ADP + CTP (R00570, EC 2.7.4.6). Catalysed by nucleoside-diphosphate kinase: NME7, NME5, NME1, NME2, NME3, NME4, NME6; adenylate/nucleoside-diphosphate kinase: AK9.

[Guanine ribonucleotide degradation, GMP => Urate (module M00959, complete in this genome)]
Step 1: GMP => Guanosine. GMP + H2O <=> Guanosine + Orthophosphate (R01227, EC 3.1.3.5). Catalysed by 5'-nucleotidase: NT5C3A, 100074634, NT5M, NT5C2, NT5E, 100088930, NT5C1A.
Step 2: Guanosine <=> Guanine. Guanosine + Orthophosphate <=> Guanine + alpha-D-Ribose 1-phosphate (R02147, EC 2.4.2.1). Catalysed by purine-nucleoside phosphorylase: PNP; purine-nucleoside/S-methyl-5'-thioadenosine phosphorylase / adenosine deaminase: LACC1.
Step 3: Guanine => Xanthine. Guanine + H2O <=> Xanthine + Ammonia (R01676, EC 3.5.4.3). Catalysed by guanine deaminase: GDA (100074075).
Step 4: Xanthine => Urate. Reaction R02103 (100073679, 100078272, 100078307, 100078335, 100078370, 100085630, 100681543, 114806406), as in step 7 of module M00958. Alternatively: Reaction R02107 (100073679, 100078272, 100078307, 100078335, 100078370, 100085630, 100681543, 114806406), as in step 7 of module M00958.

[Further reactions]
  ADP => AMP. ADP + H2O <=> AMP + Orthophosphate (R00122, EC 3.6.1.5). Catalysed by apyrase: ENTPD3 (100078824), ENTPD1 (100086706), 103168734, 114807825.
  Adenine <=> AMP. AMP + Diphosphate <=> Adenine + 5-Phospho-alpha-D-ribose 1-diphosphate (R00190, EC 2.4.2.7). Catalysed by adenine phosphoribosyltransferase: APRT (100080901).
  Hypoxanthine => IMP. IMP + Diphosphate <=> Hypoxanthine + 5-Phospho-alpha-D-ribose 1-diphosphate (R01132, EC 2.4.2.8). Catalysed by hypoxanthine phosphoribosyltransferase: HPRT1 (791108).
  GDP => GMP. GDP + H2O <=> GMP + Orthophosphate (R00328, EC 3.6.1.5, 3.6.1.6). Catalysed by apyrase: ENTPD3, ENTPD1, 103168734, 114807825; ectonucleoside triphosphate diphosphohydrolase 5/6: ENTPD6 (100088379), ENTPD5 (114815081); soluble calcium-activated nucleotidase 1: CANT1 (100088014); ectonucleoside triphosphate diphosphohydrolase 4: ENTPD4 (100075558).
  GMP => IMP. IMP + Ammonia + NADP+ <=> GMP + NADPH + H+ (R01134, EC 1.7.1.7). Catalysed by GMP reductase: GMPR (100080000), GMPR2 (100089045).
  Deoxyguanosine => dGMP. ATP + Deoxyguanosine <=> ADP + dGMP (R01967, EC 2.7.1.113). Catalysed by deoxycitidine/deoxyadenosine/deoxyguanosine kinase: DCK (100078818); deoxyguanosine kinase: DGUOK (100083363).
  dGMP => Deoxyguanosine. dGMP + H2O <=> Deoxyguanosine + Orthophosphate (R01968, EC 3.1.3.5, 3.1.3.89). Catalysed by 5'-nucleotidase: NT5C3A, 100074634, NT5M, NT5C2, NT5E, 100088930, NT5C1A; 5'-deoxynucleotidase: HDDC2 (100075755).
  Deoxyguanosine <=> Guanine. Deoxyguanosine + Orthophosphate <=> Guanine + 2-Deoxy-D-ribose 1-phosphate (R01969, EC 2.4.2.1). Catalysed by purine-nucleoside phosphorylase: PNP.
  Guanine => GMP. GMP + Diphosphate <=> Guanine + 5-Phospho-alpha-D-ribose 1-diphosphate (R01229, EC 2.4.2.8). Catalysed by hypoxanthine phosphoribosyltransferase: HPRT1.
  dGMP <=> dGDP. ATP + dGMP <=> ADP + dGDP (R02090, EC 2.7.4.8). Catalysed by guanylate kinase: GUK1.
  CDP => CMP. CDP + H2O <=> CMP + Orthophosphate (R00514, EC 3.6.1.5). Catalysed by apyrase: ENTPD3, ENTPD1, 103168734, 114807825.
  Uracil => UMP. UMP + Diphosphate <=> Uracil + 5-Phospho-alpha-D-ribose 1-diphosphate (R00966, EC 2.4.2.9). Catalysed by uracil phosphoribosyltransferase: UPRT (100082058).
  UMP => Uridine. UMP + H2O <=> Uridine + Orthophosphate (R00963, EC 3.1.3.5). Catalysed by 5'-nucleotidase: NT5C3A, 100074634, NT5M, NT5C2, NT5E, 100088930, NT5C1A.
  Uridine => UMP. ATP + Uridine <=> ADP + UMP (R00964, EC 2.7.1.48). Catalysed by uridine kinase: UCK1 (100075152), UCKL1 (100076450), UCK2 (100076808).
  Uridine => UMP. GTP + Uridine <=> GDP + UMP (R00968, EC 2.7.1.48). Catalysed by uridine kinase: UCK1, UCKL1, UCK2.
  Uridine <=> Uracil. Uridine + Orthophosphate <=> Uracil + alpha-D-Ribose 1-phosphate (R01876, EC 2.4.2.3). Catalysed by uridine phosphorylase: UPP1 (100075402).
  CMP => Cytidine. CMP + H2O <=> Cytidine + Orthophosphate (R00511, EC 3.1.3.5, 3.1.3.91). Catalysed by 5'-nucleotidase: NT5C3A, 100074634, NT5M, NT5C2, NT5E, 100088930, NT5C1A; 7-methylguanosine nucleotidase: NT5C3A, NT5C3B (100091326).
  Cytidine => CMP. ATP + Cytidine <=> ADP + CMP (R00513, EC 2.7.1.48). Catalysed by uridine kinase: UCK1, UCKL1, UCK2.
  CMP <=> CDP. ATP + CMP <=> ADP + CDP (R00512, EC 2.7.4.14). Catalysed by UMP-CMP kinase: CMPK1; UMP-CMP kinase 2, mitochondrial: CMPK2.
  Cytidine => CMP. GTP + Cytidine <=> GDP + CMP (R00517, EC 2.7.1.48). Catalysed by uridine kinase: UCK1, UCKL1, UCK2.
  Cytidine => Uridine. Cytidine + H2O <=> Uridine + Ammonia (R01878, EC 3.5.4.5). Catalysed by cytidine deaminase: CDA (100086480).
  dCTP => dCMP. dCTP + H2O <=> dCMP + Diphosphate (R01668, EC 3.6.1.12). Catalysed by dCTP diphosphatase: DCTPP1 (100093573).
  dCMP => dUMP. dCMP + H2O <=> dUMP + Ammonia (R01663, EC 3.5.4.12). Catalysed by dCMP deaminase: DCTD (100091521).
  dUMP => dUDP. ATP + dUMP <=> ADP + dUDP (R02098, EC 2.7.4.9). Catalysed by dTMP kinase: DTYMK.
  dUMP => Deoxyuridine. dUMP + H2O <=> Deoxyuridine + Orthophosphate (R02102, EC 3.1.3.5, 3.1.3.89). Catalysed by 5'-nucleotidase: NT5C3A, 100074634, NT5M, NT5C2, NT5E, 100088930, NT5C1A; 5'-deoxynucleotidase: HDDC2.
  Deoxyuridine => dUMP. ATP + Deoxyuridine <=> ADP + dUMP (R02099, EC 2.7.1.21). Catalysed by thymidine kinase: TK2 (100091704), TK1 (100092429).
  dCMP => Deoxycytidine. dCMP + H2O <=> Deoxycytidine + Orthophosphate (R01664, EC 3.1.3.5, 3.1.3.89). Catalysed by 5'-nucleotidase: NT5C3A, 100074634, NT5M, NT5C2, NT5E, 100088930, NT5C1A; 5'-deoxynucleotidase: HDDC2.
  Deoxycytidine => dCMP. ATP + Deoxycytidine <=> ADP + dCMP (R01666, EC 2.7.1.74). Catalysed by deoxycitidine/deoxyadenosine/deoxyguanosine kinase: DCK.
  dCMP <=> dCDP. ATP + dCMP <=> ADP + dCDP (R01665, EC 2.7.4.14). Catalysed by UMP-CMP kinase: CMPK1; UMP-CMP kinase 2, mitochondrial: CMPK2.
  Deoxycytidine => Deoxyuridine. Deoxycytidine + H2O <=> Deoxyuridine + Ammonia (R02485, EC 3.5.4.5). Catalysed by cytidine deaminase: CDA.
  dTMP => Thymidine. dTMP + H2O <=> Thymidine + Orthophosphate (R01569, EC 3.1.3.5, 3.1.3.89). Catalysed by 5'-nucleotidase: NT5C3A, 100074634, NT5M, NT5C2, NT5E, 100088930, NT5C1A; 5'-deoxynucleotidase: HDDC2.
  Thymidine => dTMP. ATP + Thymidine <=> ADP + dTMP (R01567, EC 2.7.1.21). Catalysed by thymidine kinase: TK2, TK1.
  Thymidine <=> Thymine. Thymidine + Orthophosphate <=> Thymine + 2-Deoxy-D-ribose 1-phosphate (R01570, EC 2.4.2.4). Catalysed by thymidine phosphorylase: 100091538, TYMP (103164808).
  dTDP => dTMP. dTDP + H2O <=> dTMP + Orthophosphate (R02092, EC 3.6.1.5). Catalysed by apyrase: ENTPD3, ENTPD1, 103168734, 114807825.
  dTTP => dTDP. dTTP + H2O <=> dTDP + Orthophosphate (R02095, EC 3.6.1.5). Catalysed by apyrase: ENTPD3, ENTPD1, 103168734, 114807825.
  dTTP => dTMP. dTTP + H2O <=> dTMP + Diphosphate (R11323, EC 3.6.1.9, 3.6.1.-). Catalysed by ectonucleotide pyrophosphatase/phosphodiesterase family member 1/3: ENPP3 (100074336), ENPP1 (100074382); putative bifunctional nucleoside triphosphate pyrophosphatase / methyltransferase: ASMTL (100074781).
  Adenosine <=> AMP. ATP + Adenosine <=> ADP + AMP (R00185, EC 2.7.1.20). Catalysed by adenosine kinase: 100680548, ADK (107548067).
  Adenosine <=> Adenine. Adenosine + Orthophosphate <=> Adenine + alpha-D-Ribose 1-phosphate (R01561, EC 2.4.2.1). Catalysed by purine-nucleoside phosphorylase: PNP; purine-nucleoside/S-methyl-5'-thioadenosine phosphorylase / adenosine deaminase: LACC1.
  Xanthine => Xanthosine 5'-phosphate. Xanthosine 5'-phosphate + Diphosphate <=> Xanthine + 5-Phospho-alpha-D-ribose 1-diphosphate (R02142, EC 2.4.2.8). Catalysed by hypoxanthine phosphoribosyltransferase: HPRT1.
  Xanthosine 5'-phosphate => Xanthosine. Xanthosine 5'-phosphate + H2O <=> Xanthosine + Orthophosphate (R02719, EC 3.1.3.5). Catalysed by 5'-nucleotidase: NT5C3A, 100074634, NT5M, NT5C2, NT5E, 100088930, NT5C1A.
  Xanthosine <=> Xanthine. Xanthosine + Orthophosphate <=> Xanthine + alpha-D-Ribose 1-phosphate (R02297, EC 2.4.2.1). Catalysed by purine-nucleoside phosphorylase: PNP.
  ATP => ADP. ATP + H2O <=> ADP + Orthophosphate (R00086, EC 3.6.1.15, 3.6.1.5, 3.6.1.-). Catalysed by adenosinetriphosphatase: ENTPD2 (100088796); apyrase: ENTPD3, ENTPD1, 103168734, 114807825; nucleoside-triphosphatase: 100091740, NTPCR (114805627).
  ATP => AMP. ATP + H2O <=> AMP + Diphosphate (R00087, EC 3.6.1.9). Catalysed by ectonucleotide pyrophosphatase/phosphodiesterase family member 1/3: ENPP3, ENPP1.
  GTP => GDP. GTP + H2O <=> GDP + Orthophosphate (R00335, EC 3.6.1.5). Catalysed by apyrase: ENTPD3, ENTPD1, 103168734, 114807825.
  GTP => GMP. GTP + H2O <=> GMP + Diphosphate (R00426, EC 3.6.1.9). Catalysed by ectonucleotide pyrophosphatase/phosphodiesterase family member 1/3: ENPP3, ENPP1.
  UTP => UDP. UTP + H2O <=> UDP + Orthophosphate (R00159, EC 3.6.1.5). Catalysed by apyrase: ENTPD3, ENTPD1, 103168734, 114807825.
  UTP => UMP. UTP + H2O <=> UMP + Diphosphate (R00662, EC 3.6.1.9, 3.6.1.-). Catalysed by ectonucleotide pyrophosphatase/phosphodiesterase family member 1/3: ENPP3, ENPP1; putative bifunctional nucleoside triphosphate pyrophosphatase / methyltransferase: ASMTL.
  CTP => CMP. CTP + H2O <=> CMP + Diphosphate (R00515, EC 3.6.1.9, 3.6.1.-). Catalysed by ectonucleotide pyrophosphatase/phosphodiesterase family member 1/3: ENPP3, ENPP1; putative bifunctional nucleoside triphosphate pyrophosphatase / methyltransferase: ASMTL.
  CTP => CDP. CTP + H2O <=> CDP + Orthophosphate (R00569, EC 3.6.1.5). Catalysed by apyrase: ENTPD3, ENTPD1, 103168734, 114807825.
  XTP => Xanthosine 5'-phosphate. XTP + H2O <=> Xanthosine 5'-phosphate + Diphosphate (R02720, EC 3.6.1.66). Catalysed by XTP/dITP diphosphohydrolase: ITPA (100084587).
  dIDP <=> dITP. ATP + dIDP <=> ADP + dITP (R03530, EC 2.7.4.6). Catalysed by nucleoside-diphosphate kinase: NME7, NME5, NME1, NME2, NME3, NME4, NME6; adenylate/nucleoside-diphosphate kinase: AK9.
  dITP => 2'-Deoxyinosine 5'-phosphate. dITP + H2O <=> 2'-Deoxyinosine 5'-phosphate + Diphosphate (R03531, EC 3.6.1.66). Catalysed by XTP/dITP diphosphohydrolase: ITPA.
  2'-Deoxyinosine 5'-phosphate => Deoxyinosine. 2'-Deoxyinosine 5'-phosphate + H2O <=> Deoxyinosine + Orthophosphate (R12958, EC 3.1.3.5, 3.1.3.89). Catalysed by 5'-nucleotidase: NT5C3A, 100074634, NT5M, NT5C2, NT5E, 100088930, NT5C1A; 5'-deoxynucleotidase: HDDC2.
  Deoxyinosine <=> Hypoxanthine. Deoxyinosine + Orthophosphate <=> Hypoxanthine + 2-Deoxy-D-ribose 1-phosphate (R02748, EC 2.4.2.1). Catalysed by purine-nucleoside phosphorylase: PNP.
  dIDP => 2'-Deoxyinosine 5'-phosphate. dIDP + H2O <=> 2'-Deoxyinosine 5'-phosphate + Orthophosphate (R10235, EC 3.6.1.64). Catalysed by U8 snoRNA-decapping enzyme: NUDT16 (114812804).
  ITP => IDP. ITP + H2O <=> IDP + Orthophosphate (R00719, EC 3.6.1.5). Catalysed by apyrase: ENTPD3, ENTPD1, 103168734, 114807825.
  IDP <=> ITP. ATP + IDP <=> ADP + ITP (R00722, EC 2.7.4.6). Catalysed by nucleoside-diphosphate kinase: NME7, NME5, NME1, NME2, NME3, NME4, NME6; adenylate/nucleoside-diphosphate kinase: AK9.
  IDP => IMP. IDP + H2O <=> IMP + Orthophosphate (R00961, EC 3.6.1.5, 3.6.1.6, 3.6.1.64). Catalysed by apyrase: ENTPD3, ENTPD1, 103168734, 114807825; ectonucleoside triphosphate diphosphohydrolase 5/6: ENTPD6, ENTPD5; soluble calcium-activated nucleotidase 1: CANT1; ectonucleoside triphosphate diphosphohydrolase 4: ENTPD4; U8 snoRNA-decapping enzyme: NUDT16.
  dAMP <=> dADP. ATP + dAMP <=> ADP + dADP (R01547, EC 2.7.4.3). Catalysed by adenylate kinase: AK7, AK2, AK5, 100080002, AK8, AK1, 100088893, 100092015, AK4; adenylate kinase: AK6; adenylate/nucleoside-diphosphate kinase: AK9.
  dAMP => Deoxyadenosine. dAMP + H2O <=> Deoxyadenosine + Orthophosphate (R02088, EC 3.1.3.5, 3.1.3.89). Catalysed by 5'-nucleotidase: NT5C3A, 100074634, NT5M, NT5C2, NT5E, 100088930, NT5C1A; 5'-deoxynucleotidase: HDDC2.
  Deoxyadenosine => dAMP. ATP + Deoxyadenosine <=> ADP + dAMP (R02089, EC 2.7.1.76). Catalysed by deoxycitidine/deoxyadenosine/deoxyguanosine kinase: DCK.
  Deoxyadenosine => Deoxyinosine. Deoxyadenosine + H2O <=> Deoxyinosine + Ammonia (R02556, EC 3.5.4.4). Catalysed by adenosine deaminase: ADA; adenosine deaminase CECR1: ADA2.
  Deoxyadenosine <=> Adenine. Deoxyadenosine + Orthophosphate <=> Adenine + 2-Deoxy-D-ribose 1-phosphate (R02557, EC 2.4.2.1). Catalysed by purine-nucleoside phosphorylase: PNP.

[Modules complete in this genome]
  Adenine ribonucleotide biosynthesis, IMP => ADP,ATP (M00049)
  Guanine ribonucleotide biosynthesis, IMP => GDP,GTP (M00050)
  Pyrimidine ribonucleotide biosynthesis, UMP => UDP/UTP,CDP/CTP (M00052)
  Deoxyribonucleotide biosynthesis, ADP/GDP/CDP/UDP => dATP/dGTP/dCTP/dUTP (M00053)
  Pyrimidine deoxyribonucleotide biosynthesis, UDP => dTTP (M00938)
  Guanine ribonucleotide degradation, GMP => Urate (M00959)
  Adenine ribonucleotide degradation, AMP => Urate (M00958)
